One subsystem of GCA_025147325.1 (dienerlab/2026_strain_course), a genome-scale metabolic model of an organism or community that the file does not name: 21 reactions and 7 genes.

- NAD + L-Malate ⇌ H+ + NADH + Oxaloacetate in the cytosol. (S)-malate:NAD+ oxidoreductase (EC 1.1.1.37), encoded by CP102262_1_1236.
- L-Malate ⇌ H2O + Fumarate in the cytosol. (S)-malate hydro-lyase (fumarate-forming) (EC 4.2.1.2), encoded by CP102262_1_172 or CP102262_1_1885.
- Fumarate + Menaquinol 8 → Succinate + Menaquinone 8 in the cytosol. fumarate reductase (EC 1.3.5.1), encoded by CP102262_1_667.
- ATP + CoA + Succinate ⇌ ADP + Phosphate + Succinyl-CoA in the cytosol. Succinate:CoA ligase (ADP-forming) (EC 6.2.1.5), no gene assigned.
- CO2 + H+ + Succinyl-CoA + 2 Reducedferredoxin ⇌ 2-Oxoglutarate + CoA + 2 Oxidizedferredoxin in the cytosol. 2-oxoglutarate synthase (EC 1.2.7.3), encoded by CP102262_1_545 and CP102262_1_546.
- CO2 + H+ + Acetyl-CoA + 2 Reducedferredoxin ⇌ Pyruvate + CoA + 2 Oxidizedferredoxin in the cytosol. pyruvate ferredoxin oxidoreductase (EC 1.2.7.1), no gene assigned.
- Succinate + Ubiquinone-8 → Fumarate + Ubiquinol-8 in the cytosol. fumarate reductase complex (i.e. FRD, involved in anaerobic respiration, repressed in aerobic respiration) (EC 1.3.5.1), encoded by CP102262_1_667.
- Fumarate + 2-Demethylmenaquinol 8 → Succinate + 2-Demethylmenaquinone 8 in the cytosol. fumarate reductase (EC 1.3.5.1), encoded by CP102262_1_667.
- Succinate + Ubiquinone-6 → Fumarate + Ubiquinol-6 in the cytosol. Succinic dehydrogenase (EC 1.3.5.1), encoded by CP102262_1_667.
- Fumarate + Menaquinol6 → Succinate + Menaquinone6 in the cytosol. fumarate reductase (EC 1.3.5.1), encoded by CP102262_1_667.
- Fumarate [cytosol] + mql7 [extracellular space] ⇌ Succinate [cytosol] + Menaquinone 7 [extracellular space]. succinate dehydrogenase (menaquinol 7:0 proton) (EC 1.3.5.1), encoded by CP102262_1_667.
- Fumarate [cytosol] + methymenaquinol 7 [extracellular space] → Succinate [cytosol] + methylmenaquinone 7 [extracellular space]. succinate dehydrogenase (methylmenaquinol 7: 0proton) (EC 1.3.5.1), encoded by CP102262_1_667.
- Citrate ⇌ Isocitrate in the cytosol. citrate hydroxymutase (EC 4.2.1.3), encoded by CP102262_1_3339.
- Isocitrate ⇌ H2O + cis-Aconitate in the cytosol. isocitrate hydro-lyase (cis-aconitate-forming) (EC 4.2.1.3), encoded by CP102262_1_3339.
- Citrate ⇌ H2O + cis-Aconitate in the cytosol. citrate hydro-lyase (cis-aconitate-forming) (EC 4.2.1.3), encoded by CP102262_1_3339.
- D-threo-Isocitric acid ⇌ H2O + cis-Aconitate in the cytosol. isocitrate hydro-lyase (cis-aconitate-forming) (EC 4.2.1.3), encoded by CP102262_1_3339.
- D-erythro-Isocitric acid ⇌ H2O + cis-Aconitate in the cytosol. isocitrate hydro-lyase (cis-aconitate-forming) (EC 4.2.1.3), encoded by CP102262_1_3339.
- H+ + ATP + CoA + Itaconate ⇌ ADP + Phosphate + Itaconyl-CoA in the cytosol. Itaconate:CoA ligase (ADP-forming) (EC 6.2.1.5), no gene assigned.
- NAD + 3-(3,5-Diiodo-4-hydroxyphenyl)lactate ⇌ H+ + NADH + 3,5-Diiodo-4-hydroxyphenylpyruvate in the cytosol. 3-(3,5-Diiodo-4-hydroxyphenyl)lactate:NAD+ oxidoreductase (EC 1.1.1.37), encoded by CP102262_1_1236.
- Citrate ⇌ D-threo-Isocitric acid in the cytosol. citrate hydroxymutase (EC 4.2.1.3), encoded by CP102262_1_3339.
- Citrate ⇌ D-erythro-Isocitric acid in the cytosol. citrate hydroxymutase (EC 4.2.1.3), encoded by CP102262_1_3339.

Genes: CP102262_1_1236, CP102262_1_172, CP102262_1_1885, CP102262_1_3339, CP102262_1_667, CP102262_1_545, CP102262_1_546

Subsystem: reductive TCA cycle II